Glycosphingolipid biosynthesis-ganglio series in Homo sapiens
Subsystem of blankName (saracardoso/Metabolic_Models), a genome-scale metabolic model of Homo sapiens. It holds 32 reactions and 24 genes.

1. MAR00815, EC 2.4.1.92
   LacCer pool + UDP-N-acetyl-D-galactosamine → GA2 + H+ + UDP  (cytosol)
   Genes: B4GALNT1 Closed in the default model.

2. MAR00816, EC 2.4.1.62
   GA2 + UDP-galactose → GA1 + H+ + UDP  (cytosol)
   Genes: B3GALT4

3. MAR00817, EC 2.4.99.4
   CMP-N-acetylneuraminate + GA1 → CMP + GM1b + H+  (cytosol)
   Genes: ST3GAL1 or ST3GAL4 or ST3GAL2 Closed in the default model.

4. MAR00822, EC 2.4.99.-
   CMP-N-acetylneuraminate + GM1b → CMP + GD1c + H+  (cytosol)
   Genes: ST8SIA5 Closed in the default model.

5. MAR00823, EC 2.4.99.-, 2.4.99.7
   CMP-N-acetylneuraminate + GM1b → CMP + GD1a + H+  (cytosol)
   Genes: ST6GALNAC5 or ST6GALNAC4 or ST6GALNAC6 or ST6GALNAC3 Closed in the default model.

6. MAR00838, EC 3.2.1.18
   GD1a + H2O → GM1 + N-acetylneuraminate  (cytosol)
   Genes: NEU2 or NEU3 or NEU4 or NEU1 Closed in the default model.

7. MAR00830, EC 3.2.1.23
   GM1 + H2O → galactose + GM2  (cytosol)
   Genes: LCT and GLB1L and GLB1 and TMPPE Closed in the default model.

8. MAR00828, EC 3.2.1.52
   GM2 + H2O → GM3 + N-acetylgalactosamine  (cytosol)
   Genes: HEXB or HEXD or HEXA Closed in the default model.

9. MAR00825, EC 3.2.1.18
   GM3 + H2O → LacCer pool + N-acetylneuraminate  (cytosol)
   Genes: NEU2 or NEU3 or NEU4 or NEU1 Closed in the default model.

10. MAR00824, EC 2.4.99.9
   CMP-N-acetylneuraminate + LacCer pool → CMP + GM3 + H+  (cytosol)
   Genes: ST3GAL5

11. MAR00827, EC 2.4.1.92
   GM3 + UDP-N-acetyl-D-galactosamine → GM2 + H+ + UDP  (cytosol)
   Genes: B4GALNT1

12. MAR00829, EC 2.4.1.62
   GM2 + UDP-galactose → GM1 + H+ + UDP  (cytosol)
   Genes: B3GALT4 Closed in the default model.

13. MAR00837, EC 2.4.99.4
   CMP-N-acetylneuraminate + GM1 → CMP + GD1a + H+  (cytosol)
   Genes: ST3GAL1 or ST3GAL4 or ST3GAL2 Closed in the default model.

14. MAR00839, EC 2.4.99.-
   CMP-N-acetylneuraminate + GD1a → CMP + GT1a + H+  (cytosol)
   Genes: ST8SIA5 Closed in the default model.

15. MAR00854, EC 2.4.99.8
   CMP-N-acetylneuraminate + GT1a → CMP + GQ1b + H+  (cytosol)
   Genes: ST8SIA1 Closed in the default model.

16. MAR00847, EC 3.2.1.18
   GQ1b + H2O → GT1b + N-acetylneuraminate  (cytosol)
   Genes: NEU2 or NEU3 or NEU4 or NEU1

17. MAR00845, EC 3.2.1.18
   GT1b + H2O → GD1b + N-acetylneuraminate  (cytosol)
   Genes: NEU2 or NEU3 or NEU4 or NEU1 Closed in the default model.

18. MAR00844, EC 2.4.99.4
   CMP-N-acetylneuraminate + GD1b → CMP + GT1b + H+  (cytosol)
   Genes: ST3GAL1 or ST3GAL4 or ST3GAL2 Closed in the default model.

19. MAR00846, EC 2.4.99.-
   CMP-N-acetylneuraminate + GT1b → CMP + GQ1b + H+  (cytosol)
   Genes: ST8SIA5 Closed in the default model.

20. MAR00848, EC 2.4.99.-
   CMP-N-acetylneuraminate + GT1b → CMP + GQ1balpha + H+  (cytosol)
   Genes: ST6GALNAC6

21. MAR00853, EC 2.4.99.8
   CMP-N-acetylneuraminate + GD1a → CMP + GT1b + H+  (cytosol)
   Genes: ST8SIA1 Closed in the default model.

22. MAR00852, EC 2.4.99.8
   CMP-N-acetylneuraminate + GM1 → CMP + GD1b + H+  (cytosol)
   Genes: ST8SIA1

23. MAR00850, EC 3.2.1.18
   GM2 + H2O → GA2 + N-acetylneuraminate  (cytosol)
   Genes: NEU2 or NEU3 or NEU4 or NEU1

24. MAR00821, EC 3.2.1.52
   GA2 + H2O → LacCer pool + N-acetylgalactosamine  (cytosol)
   Genes: HEXB or HEXD or HEXA Closed in the default model.

25. MAR00849, EC 2.4.99.9
   CMP-N-acetylneuraminate + GA2 → CMP + GM2 + H+  (cytosol)
   Genes: ST6GALNAC2 or ST3GAL5 Closed in the default model.

26. MAR00851, EC 2.4.99.8
   CMP-N-acetylneuraminate + GM2 → CMP + GD2 + H+  (cytosol)
   Genes: ST8SIA1 Closed in the default model.

27. MAR00843, EC 2.4.1.62
   GD2 + UDP-galactose → GD1b + H+ + UDP  (cytosol)
   Genes: B3GALT4 Closed in the default model.

28. MAR00841, EC 2.4.99.8
   CMP-N-acetylneuraminate + GM3 → CMP + GD3 + H+  (cytosol)
   Genes: ST8SIA1 Closed in the default model.

29. MAR00842, EC 2.4.1.92
   GD3 + UDP-N-acetyl-D-galactosamine → GD2 + H+ + UDP  (cytosol)
   Genes: B4GALNT1 Closed in the default model.

30. MAR00855, EC 2.4.99.8, 2.4.99.-
   CMP-N-acetylneuraminate + GD3 → CMP + GT3 + H+  (cytosol)
   Genes: ST8SIA5 or ST8SIA1 Closed in the default model.

31. MAR00819, EC 3.2.1.23
   GA1 + H2O → GA2 + galactose  (cytosol)
   Genes: LCT and GLB1L and GLB1 and TMPPE Closed in the default model.

32. MAR00820, EC 2.4.99.9
   CMP-N-acetylneuraminate + GA1 → CMP + GM1 + H+  (cytosol)
   Genes: ST3GAL5